Cardiolipin Biosynthesis CL(a-13:0/i-19:0/a-15:0/i-21:0) (SMP0047564, PW048470)

Organism: Homo sapiens
Category: Disease

Description
Cardiolipin (CL) is an important component of the inner mitochondrial membrane where it constitutes about 20% of the total lipid composition. It is essential for the optimal function of numerous enzymes that are involved in mitochondrial energy metabolism. (Wikipedia) Cardiolipin biosynthesis occurs mainly in the mitochondria, but there also exists an alternative synthesis route for CDP-diacylglycerol that takes place in the endoplasmic reticulum. This second route may supplement this pathway. All membrane-localized enzymes are coloured dark green in the image. First, dihydroxyacetone phosphate (or glycerone phosphate) from glycolysis is used by the cytosolic enzyme glycerol-3-phosphate dehydrogenase [NAD(+)] to synthesize sn-glycerol 3-phosphate. Second, the mitochondrial outer membrane enzyme glycerol-3-phosphate acyltransferase esterifies an acyl-group to the sn-1 position of sn-glycerol 3-phosphate to form 1-acyl-sn-glycerol 3-phosphate (lysophosphatidic acid or LPA). Third, the enzyme 1-acyl-sn-glycerol-3-phosphate acyltransferase converts LPA into phosphatidic acid (PA or 1,2-diacyl-sn-glycerol 3-phosphate) by esterifying an acyl-group to the sn-2 position of the glycerol backbone. PA is then transferred to the inner mitochondrial membrane to continue cardiolipin synthesis. Fourth, magnesium-dependent phosphatidate cytidylyltransferase catalyzes the conversion of PA into CDP-diacylglycerol. Fifth, CDP-diacylglycerol--glycerol-3-phosphate 3-phosphatidyltransferase synthesizes phosphatidylglycerophosphate (PGP). Sixth, phosphatidylglycerophosphatase and protein-tyrosine phosphatase dephosphorylates PGP to form phosphatidylglycerol (PG). Last, cardiolipin synthase catalyzes the synthesis of cardiolipin by transferring a phosphatidyl group from a second CDP-diacylglycerol to PG. It requires a divalent metal cation cofactor. Newly synthesized cardiolipins undergo remodeling, a process carried out by the enzyme tafazzin. A mutated tafazzin gene disrupts this post-synthetic remodeling and causes Barth syndrome (BTHS), an X-linked human disease (PMID: 16973164). BTHS patients seem to lack acyl specificity and consequently, many potential cardiolipin species can exist (PMID: 16226238).

Proteins
Phosphatidate cytidylyltransferase 2 (CDS2, O95674); Cardiolipin synthase (CRLS1, Q9UJA2); CDP-diacylglycerol--glycerol-3-phosphate 3-phosphatidyltransferase, mitochondrial (PGS1, Q32NB8); Glycerol-3-phosphate acyltransferase 1, mitochondrial (GPAM, Q9HCL2); Glycerol-3-phosphate dehydrogenase [NAD(+)], cytoplasmic (GPD1, P21695); Phosphatidylglycerophosphatase and protein-tyrosine phosphatase 1 (PTPMT1, Q8WUK0); 1-acyl-sn-glycerol-3-phosphate acyltransferase epsilon (AGPAT5, Q9NUQ2)

Metabolites
Anteisotridecanoyl-CoA; CDP-DG(a-13:0/i-19:0); CDP-DG(a-15:0/i-21:0); CL(a-13:0/i-19:0/a-15:0/i-21:0); Coenzyme A; Cytidine monophosphate; Cytidine triphosphate; Dihydroxyacetone phosphate; Glycerol 3-phosphate; Hydrogen Ion; Isononadecanoyl-CoA; LPA(a-13:0/0:0); NAD; NADH; PA(a-13:0/i-19:0); PG(a-13:0/i-19:0); PGP(a-13:0/i-19:0); Phosphate; Pyrophosphate; Water

Reactions
1. NADH + Dihydroxyacetone phosphate + Hydrogen Ion => NAD + Glycerol 3-phosphate; catalysed by Glycerol-3-phosphate dehydrogenase [NAD(+)], cytoplasmic (GPD1)
2. Anteisotridecanoyl-CoA + Glycerol 3-phosphate => Coenzyme A + LPA(a-13:0/0:0); catalysed by Glycerol-3-phosphate acyltransferase 1, mitochondrial (GPAM)
3. LPA(a-13:0/0:0) + Isononadecanoyl-CoA => Coenzyme A + PA(a-13:0/i-19:0); catalysed by 1-acyl-sn-glycerol-3-phosphate acyltransferase epsilon (AGPAT5)
4. Cytidine triphosphate + PA(a-13:0/i-19:0) => CDP-DG(a-13:0/i-19:0) + Pyrophosphate; catalysed by Phosphatidate cytidylyltransferase 2 (CDS2); EC 2.7.7.41
5. CDP-DG(a-13:0/i-19:0) + Glycerol 3-phosphate => Cytidine monophosphate + PGP(a-13:0/i-19:0); catalysed by CDP-diacylglycerol--glycerol-3-phosphate 3-phosphatidyltransferase, mitochondrial (PGS1); EC 2.7.8.5
6. Water + PGP(a-13:0/i-19:0) => PG(a-13:0/i-19:0) + Phosphate; catalysed by Phosphatidylglycerophosphatase and protein-tyrosine phosphatase 1 (PTPMT1)
7. PG(a-13:0/i-19:0) + CDP-DG(a-15:0/i-21:0) => Cytidine monophosphate + CL(a-13:0/i-19:0/a-15:0/i-21:0); catalysed by Cardiolipin synthase (CRLS1)

Linked pathways
Glycolysis via Dihydroxyacetone phosphate

References
PMID 16678169, PMID 21173190, PMID 22409430, PMID 18238778, PMID 16460752, PMID 24549054, PMID 7772607, PMID 14702039, PMID 17974005